B22L (wtscott31/megasphaera-mjr8396c-gem): L-methionine degradation II
Organism: an organism or community that the file does not name
5 reactions and 5 genes.

1. L-methionine methanethiol-lyase (deaminating;2-oxobutanoate-forming), EC 4.4.1.11
   H2O + L-Methionine → NH3 + MTTL + 2-Oxobutyrate  (cytosol)
   Genes: NZ_CP007443_1_429 or NZ_CP007443_1_508 or NZ_CP007443_1_526 or NZ_CP007443_1_619

2. Selenomethionine methanethiol-lyase (deaminating), EC 4.4.1.1
   H2O + Selenomethionine ⇌ NH3 + 2-Oxobutyrate + Methaneselenol  (cytosol)
   Genes: NZ_CP007443_1_429 or NZ_CP007443_1_508 or NZ_CP007443_1_526 or NZ_CP007443_1_619 or NZ_CP007443_1_684

3. L-methionine methanethiol-lyase, EC 4.4.1.11
   L-Methionine ⇌ MTTL + 2-Aminobut-2-enoate  (cytosol)
   Genes: NZ_CP007443_1_429 or NZ_CP007443_1_508 or NZ_CP007443_1_526 or NZ_CP007443_1_619

4. 2-Aminobut-2-enoate aminohydrolase (spontaneous), EC 4.4.1.1
   H2O + 2-Aminobut-2-enoate → NH3 + 2-Oxobutyrate  (cytosol)
   Genes: NZ_CP007443_1_429 or NZ_CP007443_1_508 or NZ_CP007443_1_526 or NZ_CP007443_1_619 or NZ_CP007443_1_684

5. 2-iminopropanoate deaminase, EC 3.5.99.10
   H2O + 2-iminiopropanoate → Pyruvate + NH3  (cytosol)